Path2Models BMID000000142538: Glucosinolate biosynthesis
Organism: Oligotropha carboxidovorans (strain OM4)
3 reactions and 2 genes.
The model assigns no subsystems; reactions are grouped by the KEGG pathway of their KEGG reaction, so a group may be only a fragment of its pathway. Arrows are two-way because the pipeline did not curate directions.

1. L-Valine:2-oxoglutarate aminotransferase (MNXR32586_i), EC 2.6.1.42, 2.6.1.6
   3-methyl-2-oxobutanoate + L-glutamate <=> L-valine zwitterion + 2-oxoglutarate  (intracellular)
   Genes: OCA4_c09050 or OCA4_c27490

2. L-Isoleucine:2-oxoglutarate aminotransferase (MNXR31743_i), EC 2.6.1.42, 2.6.1.67
   2-oxoglutarate + L-isoleucine zwitterion <=> (S)-3-methyl-2-oxovalerate + L-glutamate  (intracellular)
   Genes: OCA4_c09050 or OCA4_c27490

3. L-Leucine:2-oxoglutarate aminotransferase (MNXR31792_i), EC 2.6.1.42, 2.6.1.6, 2.6.1.67
   4-methyl-2-oxopentanoate + L-glutamate <=> L-leucine zwitterion + 2-oxoglutarate  (intracellular)
   Genes: OCA4_c09050 or OCA4_c27490